Saccharomyces_cerevisiae (Yeast-Species-GEMs, yeastGEM): Glycolysis
Organism: Saccharomyces cerevisiae
71 reactions and 60 genes.

1. 3-methyl-2-oxobutanoate decarboxylase (r_0062), EC 4.1.1.-, 4.1.1.1, 4.1.1.43, 4.1.1.74
   3-methyl-2-oxobutanoate + H+ → CO2 + isobutyraldehyde  (cytoplasm)
   Genes: PDC6 [YGR087C] or PDC1 [YLR044C] or PDC5 [YLR134W]
   MetaNetX MNXR94922

2. aldehyde dehydrogenase (isobutyl alcohol, NAD) (r_0182), EC 1.1.1.-, 1.1.1.1, 1.1.1.284
   H+ + isobutyraldehyde + NADH → isobutanol + NAD  (cytoplasm)
   Genes: ADH5 [YBR145W] or SFA1 [YDL168W] or ADH1 [YOL086C]
   MetaNetX MNXR95718

3. aldehyde dehydrogenase (isobutyl alcohol, NADP) (r_0184), EC 1.1.1.2
   H+ + isobutyraldehyde + NADPH → isobutanol + NADP(+)  (cytoplasm)
   Genes: ADH7 [YCR105W] or ADH6 [YMR318C]
   MetaNetX MNXR95719

4. aldehyde dehydrogenase (acetaldehyde, NADP) (r_0173), EC 1.2.1.4
   acetaldehyde + H2O + NADP(+) → acetate + 2 H+ + NADPH  (cytoplasm)
   Genes: ALD6 [YPL061W]
   KEGG R00711; MetaNetX MNXR95750

5. acetyl-CoA synthetase (r_0112), EC 6.2.1.1
   acetate + ATP + CoA → acetyl-CoA + AMP + diphosphate  (cytoplasm)
   Genes: ACS1 [YAL054C] or ACS2 [YLR153C]
   KEGG R00235; MetaNetX MNXR95413

6. aldehyde dehydrogenase (indole-3-acetaldehyde, NADP) (r_0177), EC 1.2.1.4
   H2O + indol-3-ylacetaldehyde + NADP(+) → 2 H+ + indole-3-acetate + NADPH  (cytoplasm)
   Genes: ALD6 [YPL061W]
   MetaNetX MNXR95746

7. 3-methyl-2-oxopentanoate decarboxylase (r_0064), EC 4.1.1.-, 4.1.1.1, 4.1.1.43, 4.1.1.74
   (S)-3-methyl-2-oxopentanoate + H+ → 2-methylbutanal + CO2  (cytoplasm)
   Genes: THI3 [YDL080C] or PDC6 [YGR087C] or PDC1 [YLR044C] or PDC5 [YLR134W]
   KEGG R03894; MetaNetX MNXR94925

8. aldehyde dehydrogenase (2-methylbutanol, NAD) (r_0166), EC 1.1.1.-, 1.1.1.1, 1.1.1.284
   2-methylbutanal + H+ + NADH → 2-methylbutanol + NAD  (cytoplasm)
   Genes: ADH5 [YBR145W] or SFA1 [YDL168W] or ADH1 [YOL086C]
   MetaNetX MNXR95716

9. aldehyde dehydrogenase (2-methylbutanol, NADP) (r_0168), EC 1.1.1.-, 1.1.1.2
   2-methylbutanal + H+ + NADPH → 2-methylbutanol + NADP(+)  (cytoplasm)
   Genes: ADH7 [YCR105W] or YPR1 [YDR368W] or ADH6 [YMR318C]
   MetaNetX MNXR95717

10. 4-methyl-2-oxopentanoate decarboxylase (r_0072), EC 4.1.1.-
   4-methyl-2-oxopentanoate + H+ → 3-methylbutanal + CO2  (cytoplasm)
   Genes: THI3 [YDL080C]
   MetaNetX MNXR95033

11. aldehyde dehydrogenase (isoamyl alcohol, NAD) (r_0179), EC 1.1.1.-, 1.1.1.1, 1.1.1.284
   3-methylbutanal + H+ + NADH → isoamylol + NAD  (cytoplasm)
   Genes: ADH5 [YBR145W] or SFA1 [YDL168W] or ADH1 [YOL086C]
   KEGG R05685; MetaNetX MNXR95720

12. aldehyde dehydrogenase (isoamyl alcohol, NADP) (r_0181), EC 1.1.1.2
   3-methylbutanal + H+ + NADPH → isoamylol + NADP(+)  (cytoplasm)
   Genes: ADH7 [YCR105W] or ADH6 [YMR318C]
   KEGG R05686; MetaNetX MNXR95721

13. acetyl-CoA synthetase nuclear (r_0114), EC 6.2.1.1
   acetate + ATP + CoA → acetyl-CoA + AMP + diphosphate  (nucleus)
   Genes: ACS2 [YLR153C]
   KEGG R00235; MetaNetX MNXR95413

14. mitochondrial alcohol dehydrogenase (r_0165), EC 1.1.1.1
   acetaldehyde + H+ + NADH → ethanol + NAD  (mitochondrion)
   Genes: ADH4 [YGL256W] or ADH3 [YMR083W]
   KEGG R00754; MetaNetX MNXR95725

15. aldehyde dehydrogenase (2-methylbutanol, NAD) (r_0167), EC 1.1.1.1
   2-methylbutanal + H+ + NADH → 2-methylbutanol + NAD  (mitochondrion)
   Genes: ADH4 [YGL256W] or ADH3 [YMR083W]
   MetaNetX MNXR95716

16. aldehyde dehydrogenase (2-phenylethanol, NAD) (r_0169), EC 1.1.1.-, 1.1.1.1, 1.1.1.284
   H+ + NADH + phenylacetaldehyde → 2-phenylethanol + NAD  (cytoplasm)
   Genes: ADH5 [YBR145W] or SFA1 [YDL168W] or ADH1 [YOL086C]
   KEGG R02611; MetaNetX MNXR95722

17. aldehyde dehydrogenase (2-phenylethanol, NAD) (r_0170), EC 1.1.1.1
   H+ + NADH + phenylacetaldehyde → 2-phenylethanol + NAD  (mitochondrion)
   Genes: ADH4 [YGL256W] or ADH3 [YMR083W]
   KEGG R02611; MetaNetX MNXR95722

18. aldehyde dehydrogenase (2-phenylethanol, NADP) (r_0171), EC 1.1.1.2
   H+ + NADPH + phenylacetaldehyde → 2-phenylethanol + NADP(+)  (cytoplasm)
   Genes: ADH7 [YCR105W] or ADH6 [YMR318C]
   MetaNetX MNXR95723

19. aldehyde dehydrogenase (3-aminopropanal, NAD) (r_0172), EC 1.2.1.3
   3-aminopropanal + H2O + NAD → beta-alanine + 2 H+ + NADH  (cytoplasm)
   Genes: HFD1 [YMR110C] or ALD3 [YMR169C] or ALD2 [YMR170C]
   MetaNetX MNXR95748

20. aldehyde dehydrogenase (acetylaldehyde, NAD) (r_0174), EC 1.2.1.5
   acetaldehyde + H2O + NAD → acetate + 2 H+ + NADH  (mitochondrion)
   Genes: ALD4 [YOR374W]
   KEGG R00710; MetaNetX MNXR95749

21. acetyl-CoA synthetase (r_0113), EC 6.2.1.1
   acetate + ATP + CoA → acetyl-CoA + AMP + diphosphate  (mitochondrion)
   Genes: ACS1 [YAL054C]
   KEGG R00235; MetaNetX MNXR95413

22. aldehyde dehydrogenase (acetylaldehyde, NADP) (r_0175), EC 1.2.1.5
   acetaldehyde + H2O + NADP(+) → acetate + 2 H+ + NADPH  (mitochondrion)
   Genes: ALD5 [YER073W] or ALD4 [YOR374W]
   KEGG R00711; MetaNetX MNXR95750

23. aldehyde dehydrogenase (indole-3-acetaldehyde, NAD) (r_0176), EC 1.2.1.5
   H2O + indol-3-ylacetaldehyde + NAD → 2 H+ + indole-3-acetate + NADH  (mitochondrion)
   Genes: ALD4 [YOR374W]
   KEGG R02678; MetaNetX MNXR95744

24. aldehyde dehydrogenase (indole-3-acetaldehyde, NADP) (r_0178), EC 1.2.1.5
   H2O + indol-3-ylacetaldehyde + NADP(+) → 2 H+ + indole-3-acetate + NADPH  (mitochondrion)
   Genes: ALD5 [YER073W] or ALD4 [YOR374W]
   MetaNetX MNXR95746

25. aldehyde dehydrogenase (isoamyl alcohol, NAD) (r_0180), EC 1.1.1.1
   3-methylbutanal + H+ + NADH → isoamylol + NAD  (mitochondrion)
   Genes: ADH4 [YGL256W] or ADH3 [YMR083W]
   KEGG R05685; MetaNetX MNXR95720

26. aldehyde dehydrogenase (isobutyl alcohol, NAD) (r_0183), EC 1.1.1.1
   H+ + isobutyraldehyde + NADH → isobutanol + NAD  (mitochondrion)
   Genes: ADH4 [YGL256W] or ADH3 [YMR083W]
   MetaNetX MNXR95718

27. aldehyde dehydrogenase (phenylacetaldehyde, NAD) (r_0185), EC 1.2.1.3
   H2O + NAD + phenylacetaldehyde → 2 H+ + NADH + phenylacetic acid  (cytoplasm)
   Genes: ALD3 [YMR169C] or ALD2 [YMR170C]
   KEGG R02536; MetaNetX MNXR95743

28. aldehyde dehydrogenase (tryptophol, NAD) (r_0187), EC 1.1.1.1
   H+ + indol-3-ylacetaldehyde + NADH → NAD + tryptophol  (mitochondrion)
   Genes: ADH4 [YGL256W] or ADH3 [YMR083W]
   KEGG R02679; MetaNetX MNXR95724

29. Aminobutyraldehyde dehydrogenase (r_0201), EC 1.2.1.5
   4-aminobutanal + H2O + NAD → gamma-aminobutyrate + 2 H+ + NADH  (mitochondrion)
   Genes: ALD4 [YOR374W]
   KEGG R02549; MetaNetX MNXR95191

30. D-fructose 1-phosphate D-glyceraldehyde-3-phosphate-lyase (r_0322), EC 4.1.2.13
   D-fructose 1-phosphate ⇌ D-glyceraldehyde + dihydroxyacetone phosphate  (cytoplasm)
   Genes: FBA1 [YKL060C]
   KEGG R02568; MetaNetX MNXR99460

31. fructose-bisphosphate aldolase (r_0450), EC 4.1.2.13
   D-fructose 1,6-bisphosphate ⇌ dihydroxyacetone phosphate + glyceraldehyde 3-phosphate  (cytoplasm)
   Genes: FBA1 [YKL060C]
   MetaNetX MNXR124532

32. sedoheptulose 1,7-bisphosphate D-glyceraldehyde-3-phosphate-lyase (r_0990), EC 4.1.2.13
   sedoheptulose 1,7-bisphosphate ⇌ D-erythrose 4-phosphate + dihydroxyacetone phosphate  (cytoplasm)
   Genes: FBA1 [YKL060C]
   KEGG R01829; MetaNetX MNXR99461

33. triose-phosphate isomerase (r_1054), EC 5.3.1.1
   dihydroxyacetone phosphate ⇌ glyceraldehyde 3-phosphate  (cytoplasm)
   Genes: TPI1 [YDR050C]
   MetaNetX MNXR104918

34. glyceraldehyde-3-phosphate dehydrogenase (r_0486), EC 1.2.1.12
   glyceraldehyde 3-phosphate + NAD + phosphate ⇌ 1,3-bisphospho-D-glycerate + H+ + NADH  (cytoplasm)
   Genes: TDH3 [YGR192C] or TDH1 [YJL052W] or TDH2 [YJR009C]
   MetaNetX MNXR100040

35. diphosphoglyceromutase (r_0356), EC 5.4.2.11
   1,3-bisphospho-D-glycerate ⇌ 2,3-bisphospho-D-glyceric acid + H+  (cytoplasm)
   Genes: GPM1 [YKL152C]
   KEGG R01662; MetaNetX MNXR107112

36. phosphoglycerate kinase (r_0892), EC 2.7.2.3
   1,3-bisphospho-D-glycerate + ADP ⇌ 3-phosphonato-D-glycerate(3-) + ATP  (cytoplasm)
   Genes: PGK1 [YCR012W]
   KEGG R01512; MetaNetX MNXR102538

37. phosphoglycerate mutase (r_0893), EC 5.4.2.11
   3-phosphonato-D-glycerate(3-) ⇌ 2-phospho-D-glyceric acid  (cytoplasm)
   Genes: YOR283W or GPM1 [YKL152C]
   KEGG R01518; MetaNetX MNXR102547

38. enolase (r_0366), EC 4.2.1.11
   2-phospho-D-glyceric acid ⇌ H2O + phosphoenolpyruvate  (cytoplasm)
   Genes: ERR2 [YPL281C] or ENO1 [YGR254W] or ENO2 [YHR174W] or ERR3 [YMR323W] or ERR1 [YOR393W]
   KEGG R00658; MetaNetX MNXR97932

39. pyruvate kinase (r_0962), EC 2.7.1.40
   ADP + H+ + phosphoenolpyruvate → ATP + pyruvate  (cytoplasm)
   Genes: CDC19 [YAL038W] or PYK2 [YOR347C]
   KEGG R00200; MetaNetX MNXR103371

40. pyruvate decarboxylase (r_0959), EC 4.1.1.-, 4.1.1.1, 4.1.1.43, 4.1.1.74
   H+ + pyruvate → acetaldehyde + CO2  (cytoplasm)
   Genes: PDC6 [YGR087C] or PDC1 [YLR044C] or PDC5 [YLR134W]
   KEGG R00224; MetaNetX MNXR103379

41. acetaldehyde condensation (r_0095), EC 4.1.1.-, 4.1.1.1, 4.1.1.43, 4.1.1.74
   2 acetaldehyde → (R)-acetoin  (cytoplasm)
   Genes: PDC6 [YGR087C] or PDC1 [YLR044C] or PDC5 [YLR134W]
   MetaNetX MNXR95211

42. pyruvate decarboxylase (acetoin-forming) (r_0960), EC 4.1.1.-, 4.1.1.1, 4.1.1.43, 4.1.1.74
   acetaldehyde + H+ + pyruvate → (R)-acetoin + CO2  (cytoplasm)
   Genes: PDC6 [YGR087C] or PDC1 [YLR044C] or PDC5 [YLR134W]
   MetaNetX MNXR103380

43. alcohol dehydrogenase, (acetaldehyde to ethanol) (r_2115), EC 1.1.1.1
   acetaldehyde + H+ + NADH → ethanol + NAD  (cytoplasm)
   Genes: ADH5 [YBR145W] or ADH1 [YOL086C]
   KEGG R00754; MetaNetX MNXR95725

44. alcohol dehydrogenase (ethanol to acetaldehyde) (r_0163), EC 1.1.1.1
   ethanol + NAD → acetaldehyde + H+ + NADH  (cytoplasm)
   Genes: ADH2 [YMR303C]
   KEGG R00754; MetaNetX MNXR95725

45. acetaldehyde dehydrogenase (r_2116), EC 1.2.1.3
   acetaldehyde + H2O + NAD → acetate + H+ + NADH  (cytoplasm)
   Genes: HFD1 [YMR110C] or ALD2 [YMR170C] or ALD5 [YER073W] or ALD4 [YOR374W]
   KEGG R00711; MetaNetX MNXR95750

46. formaldehyde dehydrogenase (r_0443), EC 1.1.1.-, 1.1.1.1, 1.1.1.284
   formaldehyde + glutathione + NAD → H+ + NADH + S-formylglutathione  (cytoplasm)
   Genes: SFA1 [YDL168W]
   MetaNetX MNXR99236

47. glycine cleavage system (r_0501), EC 1.4.4.2, 1.8.1.4, 2.1.2.10
   L-glycine + NAD + THF → 5,10-methylenetetrahydrofolate + ammonium + CO2 + NADH  (mitochondrion)
   Genes: GCV3 [YAL044C] and GCV1 [YDR019C] and LPD1 [YFL018C] and GCV2 [YMR189W]

48. hexokinase (D-fructose:ATP) (r_0533), EC 2.7.1.1
   ATP + D-fructose → ADP + D-fructose 6-phosphate + H+  (cytoplasm)
   Genes: NGK1 [YLR446W] or HXK1 [YFR053C] or HXK2 [YGL253W]
   KEGG R00760; MetaNetX MNXR106668

49. glucose-6-phosphate isomerase (r_0467), EC 5.3.1.9
   D-glucose 6-phosphate ⇌ D-fructose 6-phosphate  (cytoplasm)
   Genes: PGI1 [YBR196C]
   KEGG R00771; MetaNetX MNXR106678

50. phosphofructokinase (r_0886), EC 2.7.1.11
   ATP + D-fructose 6-phosphate → ADP + D-fructose 1,6-bisphosphate + H+  (cytoplasm)
   Genes: PFK2 [YMR205C] or (PFK1 [YGR240C] and PFK2 [YMR205C])
   KEGG R00756; MetaNetX MNXR106666

51. fructose-bisphosphatase (r_0449), EC 3.1.3.11
   D-fructose 1,6-bisphosphate + H2O → D-fructose 6-phosphate + phosphate  (cytoplasm)
   Genes: FBP1 [YLR377C]
   KEGG R00762; MetaNetX MNXR106670

52. hexokinase (D-glucose:ATP) (r_0534), EC 2.7.1.1, 2.7.1.2
   ATP + D-glucose → ADP + D-glucose 6-phosphate + H+  (cytoplasm)
   Genes: NGK1 [YLR446W] or GLK1 [YCL040W] or HXK1 [YFR053C] or HXK2 [YGL253W]
   KEGG R00299; MetaNetX MNXR100612

53. phosphoglucomutase (r_0888), EC 5.4.2.2
   D-glucose 6-phosphate ⇌ D-glucose 1-phosphate  (cytoplasm)
   Genes: PGM2 [YMR105C] or PGM1 [YKL127W]
   KEGG R08639; MetaNetX MNXR102548

54. hexokinase (D-mannose:ATP) (r_0535), EC 2.7.1.1
   ATP + D-mannose → ADP + D-mannose 6-phosphate + H+  (cytoplasm)
   Genes: NGK1 [YLR446W] or HXK1 [YFR053C] or HXK2 [YGL253W]
   KEGG R01326; MetaNetX MNXR95795

55. indole-3-pyruvate decarboxylase (r_0567), EC 4.1.1.-, 4.1.1.1, 4.1.1.43, 4.1.1.74
   H+ + indole-3-pyruvate → CO2 + indol-3-ylacetaldehyde  (cytoplasm)
   Genes: PDC6 [YGR087C] or PDC1 [YLR044C] or PDC5 [YLR134W]
   KEGG R01974; MetaNetX MNXR100837

56. aldehyde dehydrogenase (tryptophol, NAD) (r_0186), EC 1.1.1.-, 1.1.1.1, 1.1.1.284
   H+ + indol-3-ylacetaldehyde + NADH → NAD + tryptophol  (cytoplasm)
   Genes: ADH5 [YBR145W] or SFA1 [YDL168W] or ADH1 [YOL086C]
   KEGG R02679; MetaNetX MNXR95724

57. phosphoenolpyruvate carboxykinase (r_0884), EC 4.1.1.49
   ATP + oxaloacetate → ADP + CO2 + phosphoenolpyruvate  (cytoplasm)
   Genes: PCK1 [YKR097W]
   KEGG R00341; MetaNetX MNXR103099

58. phosphopentomutase (r_0907), EC 5.4.2.2, 5.4.2.7
   alpha-D-ribose 1-phosphate(2-) ⇌ ribose-5-phosphate  (cytoplasm)
   Genes: PGM1 [YKL127W] or PGM2 [YMR105C] or PRM15 [YMR278W]
   MetaNetX MNXR103115

59. pyruvate dehydrogenase (r_0961), EC 1.2.4.1, 1.8.1.4, 2.3.1.12
   CoA + NAD + pyruvate → acetyl-CoA + CO2 + NADH  (mitochondrion)
   Genes: PDB1 [YBR221C] and PDA1 [YER178W] and LPD1 [YFL018C] and PDX1 [YGR193C] and LAT1 [YNL071W]
   KEGG R00209; MetaNetX MNXR102425

60. tetrahydrofolate aminomethyltransferase (r_1030), EC 1.4.4.2, 1.8.1.4, 2.1.2.10
   5,10-methenyl-THF + H2O → 5-formyltetrahydrofolic acid + H+  (mitochondrion)
   Genes: GCV3 [YAL044C] and GCV1 [YDR019C] and LPD1 [YFL018C] and GCV2 [YMR189W]
   MetaNetX MNXR99614

61. UDPglucose 4-epimerase (r_1070), EC 5.1.3.2, 5.1.3.3
   UDP-D-glucose ⇌ UDP-D-galactose  (cytoplasm)
   Genes: GAL10 [YBR019C]
   MetaNetX MNXR105057

62. glycine-cleavage complex (lipoamide) (r_0504), EC 1.4.4.2, 1.8.1.4, 2.1.2.10
   H+ + L-glycine + lipoamide → CO2 + S(8)-aminomethyldihydrolipoamide  (mitochondrion)
   Genes: GCV3 [YAL044C] and GCV1 [YDR019C] and LPD1 [YFL018C] and GCV2 [YMR189W]
   MetaNetX MNXR100065

63. glycine-cleavage system (lipoamide) (r_0509), EC 1.4.4.2, 1.8.1.4, 2.1.2.10
   S(8)-aminomethyldihydrolipoamide + THF → 5,10-methylenetetrahydrofolate + ammonium + dihydrolipoamide  (mitochondrion)
   Genes: GCV3 [YAL044C] and GCV1 [YDR019C] and LPD1 [YFL018C] and GCV2 [YMR189W]

64. glycine-cleavage complex (lipoamide) (r_0505), EC 1.2.4.2, 1.4.4.2, 1.8.1.4, 2.1.2.10, 2.3.1.61
   dihydrolipoamide + NAD → H+ + lipoamide + NADH  (mitochondrion)
   Genes: (GCV3 [YAL044C] and GCV1 [YDR019C] and LPD1 [YFL018C] and GCV2 [YMR189W]) or (KGD2 [YDR148C] and LPD1 [YFL018C] and KGD1 [YIL125W])
   KEGG R01698; MetaNetX MNXR100066

65. oxoglutarate dehydrogenase (lipoamide) (r_0832), EC 1.2.4.2, 1.8.1.4, 2.3.1.61
   2-oxoglutarate + H+ + lipoamide → CO2 + S(8)-succinyldihydrolipoamide  (mitochondrion)
   Genes: KGD2 [YDR148C] and LPD1 [YFL018C] and KGD1 [YIL125W]
   MetaNetX MNXR95657

66. oxoglutarate dehydrogenase (dihydrolipoamide S-succinyltransferase) (r_0831), EC 1.2.4.2, 1.8.1.4, 2.3.1.61
   CoA + S(8)-succinyldihydrolipoamide → dihydrolipoamide + succinyl-CoA  (mitochondrion)
   Genes: KGD2 [YDR148C] and LPD1 [YFL018C] and KGD1 [YIL125W]
   MetaNetX MNXR95656

67. glycine-cleavage complex (lipoylprotein) (r_0506), EC 1.4.4.2, 1.8.1.4, 2.1.2.10
   H+ + L-glycine + lipoylprotein → CO2 + S(8)-aminomethyldihydrolipoylprotein  (mitochondrion)
   Genes: GCV3 [YAL044C] and GCV1 [YDR019C] and LPD1 [YFL018C] and GCV2 [YMR189W]
   KEGG R03425; MetaNetX MNXR100067

68. glycine-cleavage complex (lipoylprotein) (r_0507), EC 1.4.4.2, 1.8.1.4, 2.1.2.10
   S(8)-aminomethyldihydrolipoylprotein + THF → 5,10-methylenetetrahydrofolate + ammonium + dihydrolipoylprotein  (mitochondrion)
   Genes: GCV3 [YAL044C] and GCV1 [YDR019C] and LPD1 [YFL018C] and GCV2 [YMR189W]

69. glycine-cleavage complex (lipoylprotein) (r_0508), EC 1.4.4.2, 1.8.1.4, 2.1.2.10
   dihydrolipoylprotein + NAD → H+ + lipoylprotein + NADH  (mitochondrion)
   Genes: GCV3 [YAL044C] and GCV1 [YDR019C] and LPD1 [YFL018C] and GCV2 [YMR189W]
   KEGG R03815; MetaNetX MNXR100069

70. phosphofructokinase (s7p) (r_0887), EC 2.7.1.11
   ATP + sedoheptulose 7-phosphate → ADP + H+ + sedoheptulose 1,7-bisphosphate  (cytoplasm)
   Genes: PFK2 [YMR205C] or (PFK1 [YGR240C] and PFK2 [YMR205C])
   KEGG R01843; MetaNetX MNXR102510

71. sedoheptulose bisphosphatase (r_2126), EC 3.1.3.37
   sedoheptulose 1,7-bisphosphate → phosphate + sedoheptulose 7-phosphate  (cytoplasm)
   Genes: SHB17 [YKR043C]
   KEGG R01845; MetaNetX MNXR104279

Genes: PDC6, PDC1, PDC5, THI3, ACS1, ACS2, ADH2, ADH4, ADH3, ADH5, SFA1, ADH1, ADH7, YPR1, ADH6, HFD1, ALD3, ALD2, ALD6, ALD4, ALD5, FBA1, GPM1, ERR2, ENO1, ENO2, ERR3, ERR1, FBP1, PGI1, TDH3, TDH1, TDH2, GCV3, GCV1, LPD1, GCV2, KGD2, KGD1, NGK1, HXK1, HXK2, GLK1, PCK1, PFK2, PFK1, PGM2, PGM1, PGK1, YOR283W, PRM15, PDB1, PDA1, PDX1, LAT1, CDC19, PYK2, TPI1, GAL10, SHB17